KBase model GCF_000023145.1: Glycolysis / Gluconeogenesis
Organism: Corynebacterium kroppenstedtii DSM 44385
19 reactions and 22 genes.
The model file names no subsystems; reactions are grouped by the subsystem or pathway that their identifiers have in BiGG, VMH, KEGG or MetaCyc, so a group may be only a fragment of its pathway.

- H2O + Salicin-6P -> beta-D-Glucose 6-phosphate + Saligenin in the cytosol. Salicin 6-phosphate glucohydrolase (EC 3.2.1.86), encoded by CKROP_RS08785.
- beta-D-Glucose 6-phosphate <-> D-fructose-6-phosphate in the cytosol. beta-D-Glucose 6-phosphate ketol-isomerase (EC 5.3.1.9), encoded by pgi [CKROP_RS02305].
- D-glucose-6-phosphate <-> beta-D-Glucose 6-phosphate in the cytosol. alpha-D-Glucose 6-phosphate ketol-isomerase (EC 5.1.3.15, 5.3.1.9), encoded by pgi [CKROP_RS02305].
- NAD + Phosphate + Glyceraldehyde3-phosphate <-> NADH + H+ + 1,3-Bisphospho-D-glycerate in the cytosol. D-Glyceraldehyde-3-phosphate:NAD+ oxidoreductase(phosphorylating) (EC 1.2.1.12, 1.2.1.59), encoded by gap [CKROP_RS04775].
- ATP + 3-Phosphoglycerate <-> ADP + 1,3-Bisphospho-D-glycerate in the cytosol. ATP:3-phospho-D-glycerate 1-phosphotransferase (EC 2.7.2.3), encoded by CKROP_RS04770.
- H2O + 1,3-Bisphospho-D-glycerate -> Phosphate + H+ + 3-Phosphoglycerate in the cytosol. 3-Phospho-D-glyceroyl phosphate phosphohydrolase (EC 3.6.1.7), encoded by CKROP_RS05890.
- 2-Phospho-D-glycerate <-> 3-Phosphoglycerate in the cytosol. 2-Phospho-D-glycerate 2,3-phosphomutase (EC 5.4.2.1, 5.4.2.11, 5.4.2.12), encoded by CKROP_RS09485.
- H2O + NAD + Acetaldehyde -> NADH + Acetate + 2 H+ in the cytosol. Acetaldehyde:NAD+ oxidoreductase (EC 1.2.1.3, 1.2.1.5), encoded by CKROP_RS00715 and CKROP_RS00895.
- Oxaloacetate + GTP -> CO2 + GDP + Phosphoenolpyruvate in the cytosol. GTP:oxaloacetate carboxy-lyase (adding GTP;phosphoenolpyruvate-forming) (EC 4.1.1.32), encoded by CKROP_RS01235.
- ATP + Pyruvate <-> ADP + Phosphoenolpyruvate + H+ in the cytosol. ATP:pyruvate 2-O-phosphotransferase (EC 2.7.1.40), encoded by pyk [CKROP_RS03920].
- 2-Phospho-D-glycerate <-> H2O + Phosphoenolpyruvate in the cytosol. 2-phospho-D-glycerate hydro-lyase (phosphoenolpyruvate-forming) (EC 4.2.1.11), encoded by eno [CKROP_RS02715].
- NAD + L-Lactate <-> NADH + Pyruvate + H+ in the cytosol. (S)-Lactate:NAD+ oxidoreductase (EC 1.1.1.27), encoded by CKROP_RS00575 and CKROP_RS08395 and CKROP_RS00065.
- Pyruvate + TPP + H+ -> CO2 + 2-Hydroxyethyl-ThPP in the cytosol. pyruvate:thiamin diphosphate acetaldehydetransferase (decarboxylating) (EC 1.2.4.1, 2.2.1.6, 4.1.1.1), encoded by CKROP_RS10140 or (CKROP_RS06125 and ilvN [CKROP_RS06120]) or alsS [CKROP_RS02920] or aceE [CKROP_RS03310].
- Lipoamide + 2-Hydroxyethyl-ThPP <-> TPP + S-Acetyldihydrolipoamide in the cytosol. 2-(alpha-Hydroxyethyl)thiamine diphosphate:lipoamide (EC 1.2.4.1), encoded by aceE [CKROP_RS03310].
- TPP + Acetaldehyde <-> 2-Hydroxyethyl-ThPP in the cytosol. rxn00544 (EC 4.1.1.1), encoded by CKROP_RS10140.
- Acetyl-CoA + Dihydrolipoamide <-> CoA + S-Acetyldihydrolipoamide in the cytosol. acetyl-CoA:enzyme N6-(dihydrolipoyl)lysine S-acetyltransferase (EC 2.3.1.12), encoded by CKROP_RS08545.
- Glyceraldehyde3-phosphate <-> Glycerone-phosphate in the cytosol. D-glyceraldehyde-3-phosphate aldose-ketose-isomerase (EC 5.3.1.1), encoded by tpiA [CKROP_RS04765].
- H2O + Arbutin-6P -> Quinol + beta-D-Glucose 6-phosphate in the cytosol. Arbutin 6-phosphate glucohydrolase (EC 3.2.1.86), encoded by CKROP_RS08785.
- Glucose-1-phosphate <-> D-glucose-6-phosphate in the cytosol. alpha-D-Glucose 1-phosphate 1,6-phosphomutase (EC 5.4.2.2, 5.4.2.5), encoded by pgm [CKROP_RS07085].

Genes: aceE, CKROP_RS10140, pyk, CKROP_RS08785, gap, CKROP_RS00715, CKROP_RS00895, CKROP_RS01235, pgi, CKROP_RS00575, CKROP_RS08395, CKROP_RS00065, tpiA, CKROP_RS08545, CKROP_RS04770, CKROP_RS09485, CKROP_RS05890, CKROP_RS06125, ilvN, alsS, eno, pgm